Dioxin degradation in Methanococcus vannielii (strain SB / ATCC 35089 / DSM 1224)
Subsystem of Path2Models BMID000000140607, a genome-scale metabolic model of Methanococcus vannielii (strain SB / ATCC 35089 / DSM 1224). It holds 2 reactions and 3 genes.
The model assigns no subsystems; reactions are grouped by the KEGG pathway of their KEGG reaction, so a group may be only a fragment of its pathway. Arrows are two-way because the pipeline did not curate directions.

1. acetaldehyde:NAD+ oxidoreductase (CoA-acetylating), EC 1.2.1.10
   H(+) + NADH(2-) + acetyl-CoA(4-) ⇌ CoA + acetaldehyde + NAD(+)  (intracellular)
   Genes: MetaCyc_GI04_165_MONOMER or MetaCyc_GI04_808_MONOMER

2. R03966, EC 5.3.2.-, 5.3.2.6
   (3E)-2-oxohex-3-enedioate ⇌ (3E)-2-oxohex-3-enedioate  (intracellular)
   Genes: dmpI [Mevan_0009]

Genes: dmpI, MetaCyc_GI04_165_MONOMER, MetaCyc_GI04_808_MONOMER